Starch and sucrose metabolism in Lacticaseibacillus pantheris DSM 15945 = JCM 12539 = NBRC 106106
Subsystem of Lactobacillus pantheris DSM 15945 = JCM 12539 = NBRC 106106 (Tjmoutinho/Lactobacillus), a genome-scale metabolic model of Lacticaseibacillus pantheris DSM 15945 = JCM 12539 = NBRC 106106. It holds 9 reactions and 7 genes.
The model file names no subsystems; reactions are grouped by the subsystem or pathway that their identifiers have in BiGG, VMH, KEGG or MetaCyc, so a group may be only a fragment of its pathway.

1. alpha,alpha-Trehalose:orthophosphate beta-D-glucosyltransferase, EC 2.4.1.64
   Phosphate + TRHL <-> D-Glucose + beta-D-Glucose 1-phosphate  (cytosol)
   Genes: 1423783_._5_._peg_._514

2. Maltose:phosphate 1-beta-D-glucosyltransferase, EC 2.4.1.8
   Phosphate + Maltose <-> D-Glucose + beta-D-Glucose 1-phosphate  (cytosol)
   Genes: 1423783_._5_._peg_._514

3. alpha,alpha-Trehalose-6-phosphate phosphoglucohydrolase, EC 3.2.1.122, 3.2.1.93
   H2O + Trehalose 6-phosphate <-> D-Glucose + D-glucose-6-phosphate  (cytosol)
   Genes: 1423783_._5_._peg_._1019

4. Maltodextrin glucosidase (maltotriose), EC 2.4.1.8, 3.2.1.20
   H2O + Amylotriose <-> D-Glucose + Maltose  (cytosol)
   Genes: 1423783_._5_._peg_._516

5. maltose glucohydrolase, EC 3.2.1.20
   H2O + Maltose -> 2 D-Glucose  (cytosol)
   Genes: 1423783_._5_._peg_._516

6. beta-D-Glucose 1-phosphate 1,6-phosphomutase, EC 5.4.2.6
   beta-D-Glucose 1-phosphate <-> beta-D-Glucose 6-phosphate  (cytosol)
   Genes: 1423783_._5_._peg_._1707 or 1423783_._5_._peg_._1707

7. cellobiose glucohydrolase, EC 3.2.1.21
   H2O + CELB -> 2 beta-D-Glucose  (cytosol)
   Genes: 1423783_._5_._peg_._200 or 1423783_._5_._peg_._683

8. 3-phospho-D-glyceroyl-phosphate:alpha-D-glucose-1-phosphate 6-phosphotransferase, EC 2.7.1.106
   H+ + Glucose-1-phosphate + 1,3-Bisphospho-D-glycerate <-> 3-Phosphoglycerate + alpha-D-glucose-1,6-biphosphate  (cytosol)
   Genes: 1423783_._5_._peg_._1203

9. cellobiose glucohydrolase, EC 3.2.1.21, 3.2.1.74
   H2O + CELB -> 2 D-Glucose  (cytosol)
   Genes: 1423783_._5_._peg_._200 or 1423783_._5_._peg_._683